NT5021 (franciscozorrilla/melanie_screen_GEMs): Redox Metabolism
Organism: an organism or community that the file does not name
3 reactions.
The model file names no subsystems; reactions are grouped by the subsystem or pathway that their identifiers have in BiGG, VMH, KEGG or MetaCyc, so a group may be only a fragment of its pathway.

1. Aldehyde dehydrogenase  formaldehyde  NAD, EC 1.2.1.46
   Formaldehyde + H2O + NAD+ => Formate + 2 H+ + NADH  (cytosol)

2. MYCTR
   NADP+ + 2 Mycothiol (reduced) <=> H+ + NADPH + Mycothiol (oxidized - dimer)  (cytosol)

3. MYCTR2
   Oxidized glutathione + 2 Mycothiol (reduced) <=> 2 Reduced glutathione + Mycothiol (oxidized - dimer)  (cytosol)